One subsystem of GCA_000024945.1 (dienerlab/2026_strain_course), a genome-scale metabolic model of an organism or community that the file does not name: 4 reactions and 3 genes.

1. L-Glutamine amidohydrolase, EC 3.5.1.38, 3.5.1.1
   H2O + L-Glutamine → NH3 + L-Glutamate  (cytosol)
   Genes: CP001820_1_134

2. L-Asparagine amidohydrolase, EC 3.5.1.1
   H2O + L-Asparagine → NH3 + L-Aspartate  (cytosol)
   Genes: CP001820_1_134

3. L-Aspartate ammonia-lyase, EC 4.3.1.1
   L-Aspartate → NH3 + Fumarate  (cytosol)
   Genes: CP001820_1_134 or CP001820_1_1506 or CP001820_1_1659

4. D-Glutamine amidohydrolase, EC 3.5.1.38, 3.5.1.1
   H2O + D-Glutamine → NH3 + D-Glutamate  (cytosol)
   Genes: CP001820_1_134

Genes: CP001820_1_134, CP001820_1_1506, CP001820_1_1659

Subsystem: L-glutamine degradation I